Pyruvate metabolism in Salmonella enterica subsp enterica serovar Enteritidis str 62 1976
Subsystem of AGORA2 Salmonella enterica subsp enterica serovar Enteritidis str 62 1976, a genome-scale metabolic model of Salmonella enterica subsp enterica serovar Enteritidis str 62 1976, version 2.01. It holds 24 reactions and 33 genes.

1. aldehyde dehydrogenase (aminoacetaldehyde, nad[c]), EC 1.2.1.3
   Aminoacetaldehyde + Water + Nicotinamide adenine dinucleotide ⇌ Glycine + 2 proton + Nicotinamide adenine dinucleotide - reduced  (cytosol)
   Genes: SEEE1976_RS36510

2. 2-Oxogluterate synthase, EC 1.2.4.2, 1.8.1.4, 2.3.1.61
   Carbon dioxide + Nicotinamide adenine dinucleotide - reduced + Succinyl-CoA → 2-Oxoglutarate + Coenzyme A + Nicotinamide adenine dinucleotide  (cytosol)
   Genes: SEEE1976_RS39365 or SEEE1976_RS39370

3. alcohol dehydrogenase (glycerol), EC 1.1.1.1
   D-Glyceraldehyde + proton + Nicotinamide adenine dinucleotide - reduced ⇌ Glycerol + Nicotinamide adenine dinucleotide  (cytosol)
   Genes: SEEE1976_RS37550 or SEEE1976_RS40455 or SEEE1976_RS26485

4. Lactaldehyde Dehydrogenase, EC 1.2.1.22
   Water + (S)-lactaldehyde + Nicotinamide adenine dinucleotide → 2 proton + L-lactate + Nicotinamide adenine dinucleotide - reduced  (cytosol)
   Genes: SEEE1976_RS39075 or SEEE1976_RS28105

5. L-Lactate dehydrogenase, irreversible
   2 Ferricytochrome c + L-lactate → 2 Ferrocytochrome C + 2 proton + Pyruvate  (cytosol)
   Genes: SEEE1976_RS24760

6. D-Lactate Dehydrogenase, EC 1.1.1.28
   D-lactate + Nicotinamide adenine dinucleotide ⇌ proton + Nicotinamide adenine dinucleotide - reduced + Pyruvate  (cytosol)
   Genes: SEEE1976_RS25890 or SEEE1976_RS30335

7. pyruvate formate lyase, EC 2.3.1.54
   Coenzyme A + Pyruvate → Acetyl-CoA + Formate  (cytosol)
   Genes: (SEEE1976_RS27745 or SEEE1976_RS42390 or SEEE1976_RS32365 or SEEE1976_RS43275) or (SEEE1976_RS43270 or SEEE1976_RS27740 or SEEE1976_RS42400)

8. acetaldehyde dehydrogenase (acetylating), EC 1.2.1.10
   Acetaldehyde + Coenzyme A + Nicotinamide adenine dinucleotide ⇌ Acetyl-CoA + proton + Nicotinamide adenine dinucleotide - reduced  (cytosol)
   Genes: SEEE1976_RS26760 or SEEE1976_RS26485

9. Acetyl-CoA:carbon-dioxide ligase (ADP-forming), EC 6.4.1.2
   Acetyl-CoA + Carboxybiotin-carboxyl-carrier protein → Holocarboxylase (biotin covalent bound to Lys residue of apoC) + Malonyl-CoA  (cytosol)
   Genes: SEEE1976_RS28445 and SEEE1976_RS27340

10. Pyruvate-flavodoxin oxidoreductase (EC 1.2.7.-), EC 1.2.7.1
   Acetyl-CoA + Carbon dioxide + Reduced ferredoxin ⇌ Coenzyme A + Oxidized ferredoxin + proton + Pyruvate  (cytosol)
   Genes: SEEE1976_RS25905

11. pyruvate oxidase, EC 1.2.2.2
   Water + Pyruvate + Ubiquinone-8 → Acetate + Carbon dioxide + Ubiquinol-8  (cytosol)
   Genes: SEEE1976_RS43005

12. acetate kinase, EC 2.7.2.1
   Acetate + ATP ⇌ Acetyl phosphate + ADP  (cytosol)
   Genes: SEEE1976_RS27190 or SEEE1976_RS32370

13. acylphosphatase (2), EC 3.6.1.7
   Acetyl phosphate + Water → Acetate + proton + hydrogenphosphate  (cytosol)
   Genes: SEEE1976_RS42055

14. phosphotransacetylase, EC 2.3.1.8
   Acetyl-CoA + hydrogenphosphate ⇌ Acetyl phosphate + Coenzyme A  (cytosol)
   Genes: SEEE1976_RS27195

15. pyruvate decarboxylase, EC 4.1.1.1
   proton + Pyruvate → Acetaldehyde + Carbon dioxide  (cytosol)
   Genes: SEEE1976_RS27560

16. L-Lactate dehydrogenase (ubiquinone), EC 1.1.2.3
   L-lactate + Ubiquinone-8 → Pyruvate + Ubiquinol-8  (cytosol)
   Genes: SEEE1976_RS24760

17. L-Lactate dehydrogenase (menaquinone), EC 1.1.2.3
   L-lactate + Menaquinone 8 → Menaquinol 8 + Pyruvate  (cytosol)
   Genes: SEEE1976_RS24760

18. Malic Enzyme (NADP), EC 1.1.1.40
   L-malate + Nicotinamide adenine dinucleotide phosphate → Carbon dioxide + Nicotinamide adenine dinucleotide phosphate - reduced + Pyruvate  (cytosol)
   Genes: SEEE1976_RS26720

19. Methylglyoxal Synthase, EC 4.2.3.3
   Dihydroxyacetone phosphate → methylglyoxal + hydrogenphosphate  (cytosol)
   Genes: SEEE1976_RS42090

20. Lactoylglutathione Lyase, EC 4.4.1.5
   Reduced glutathione + methylglyoxal → (R)-S-lactoylglutathionate(1-)  (cytosol)
   Genes: SEEE1976_RS32170

21. Hydroxyacylglutathione Hydrolase, EC 3.1.2.6
   Water + (R)-S-lactoylglutathionate(1-) → Reduced glutathione + proton + D-lactate  (cytosol)
   Genes: SEEE1976_RS44085

22. D-Lactate dehydrogenase irreversible, EC 1.1.2.4, 1.1.2.5
   2 Ferricytochrome c + D-lactate → 2 Ferrocytochrome C + 2 proton + Pyruvate  (cytosol)
   Genes: SEEE1976_RS25890 or SEEE1976_RS30335

23. D-lactate dehydrogenase, EC 1.1.2.4
   D-lactate + Ubiquinone-8 → Pyruvate + Ubiquinol-8  (cytosol)
   Genes: SEEE1976_RS25890 or SEEE1976_RS30335

24. phosphoenolpyruvate carboxylase, reversible, EC 4.1.1.31
   proton + Oxaloacetate + hydrogenphosphate ⇌ Carbon dioxide + Water + Phosphoenolpyruvate  (cytosol)
   Genes: SEEE1976_RS27720